Glycine, serine and threonine metabolism in Mycobacterium sp. KMS
Subsystem of KBase model GCF_000015405.1, a genome-scale metabolic model of Mycobacterium sp. KMS. It holds 22 reactions and 35 genes.
The model file names no subsystems; reactions are grouped by the subsystem or pathway that their identifiers have in BiGG, VMH, KEGG or MetaCyc, so a group may be only a fragment of its pathway.

1. ATP:L-aspartate 4-phosphotransferase (rxn00337_c0), EC 2.7.2.4
   ATP + L-Aspartate <-> ADP + 4-Phospho-L-aspartate  (cytosol)
   Genes: MKMS_RS24855

2. L-Aspartate-4-semialdehyde:NADP+ oxidoreductase (phosphorylating) (rxn01643_c0), EC 1.2.1.11
   NADPH + H+ + 4-Phospho-L-aspartate -> NADP + Phosphate + L-Aspartate4-semialdehyde  (cytosol)
   Genes: MKMS_RS24850

3. L-Homoserine:NAD+ oxidoreductase (rxn01301_c0), EC 1.1.1.3
   NAD + L-Homoserine <-> NADH + H+ + L-Aspartate4-semialdehyde  (cytosol)
   Genes: MKMS_RS19820

4. L-Homoserine:NADP+ oxidoreductase (rxn01302_c0), EC 1.1.1.3
   NADP + L-Homoserine <-> NADPH + H+ + L-Aspartate4-semialdehyde  (cytosol)
   Genes: MKMS_RS19820

5. ATP:(R)-glycerate 3-phosphotransferase (rxn01102_c0), EC 2.7.1.31
   ATP + Glycerate <-> ADP + H+ + 3-Phosphoglycerate  (cytosol)
   Genes: MKMS_RS10165

6. 3-Phospho-D-glycerate:NAD+ 2-oxidoreductase (rxn01101_c0), EC 1.1.1.95
   NAD + 3-Phosphoglycerate <-> NADH + H+ + 3-Phosphonooxypyruvate  (cytosol)
   Genes: MKMS_RS09695 and MKMS_RS27140 and MKMS_RS04405 and MKMS_RS10170

7. 3-Phosphoserine:2-oxoglutarate aminotransferase (rxn02914_c0), EC 2.6.1.52
   2-Oxoglutarate + phosphoserine <-> L-Glutamate + 3-Phosphonooxypyruvate  (cytosol)
   Genes: MKMS_RS22715

8. Sarcosine:oxygen oxidoreductase (demethylating) (rxn00433_c0), EC 1.5.3.1
   H2O + O2 + Sarcosine -> H2O2 + Glycine + Formaldehyde  (cytosol)
   Genes: MKMS_RS24890

9. 5,10-Methylenetetrahydrofolate:glycine hydroxymethyltransferase (rxn00692_c0), EC 2.1.2.1
   H2O + Glycine + 5-10-Methylenetetrahydrofolate <-> L-Serine + Tetrahydrofolate  (cytosol)
   Genes: MKMS_RS20970

10. L-serine hydro-lyase [adding 1-C-(indol-3-yl)glycerol 3-phosphate; L-tryptophan and glyceraldehyde-3-phosphate-forming] (rxn01964_c0), EC 4.2.1.20
   L-Serine + Indoleglycerol phosphate -> H2O + L-Tryptophan + Glyceraldehyde3-phosphate  (cytosol)
   Genes: MKMS_RS15500 and MKMS_RS15505

11. S-aminomethyldihydrolipoylprotein:(6S)-tetrahydrofolate aminomethyltransferase (ammonia-forming) (rxn06600_c0), EC 2.1.2.10
   Tetrahydrofolate + S-Aminomethyldihydrolipoylprotein -> NH3 + 5-10-Methylenetetrahydrofolate + Dihydrolipolprotein  (cytosol)
   Genes: MKMS_RS16815 and MKMS_RS14370

12. dihydrolipoylprotein:NAD+ oxidoreductase (rxn06493_c0), EC 1.8.1.4
   NAD + Dihydrolipolprotein <-> NADH + H+ + Lipoylprotein  (cytosol)
   Genes: (MKMS_RS03225 and MKMS_RS06295) or (MKMS_RS14370 and MKMS_RS14345) or MKMS_RS14370

13. glycine:lipoylprotein oxidoreductase (decarboxylating and acceptor-aminomethylating) (rxn06377_c0), EC 1.4.4.2
   Glycine + H+ + Lipoylprotein -> CO2 + S-Aminomethyldihydrolipoylprotein  (cytosol)
   Genes: MKMS_RS14345

14. glycine:oxygen oxidoreductase (deaminating) (rxn00269_c0), EC 1.4.3.19, 1.4.3.2, 1.4.3.3
   H2O + O2 + Glycine -> NH3 + H2O2 + Glyoxalate  (cytosol)
   Genes: MKMS_RS02785

15. L-threonine acetaldehyde-lyase (glycine-forming) (rxn00541_c0), EC 4.1.2.5
   L-Threonine <-> Glycine + Acetaldehyde  (cytosol)
   Genes: MKMS_RS26725

16. Aminoacetone:oxygen oxidoreductase(deaminating)(flavin-containing) (rxn01833_c0), EC 1.4.3.21, 1.4.3.4
   H2O + O2 + Aminoacetone -> NH3 + H2O2 + 2-Oxopropanal  (cytosol)
   Genes: MKMS_RS10160

17. ATP:L-homoserine O-phosphotransferase (rxn01300_c0), EC 2.7.1.39
   ATP + L-Homoserine <-> ADP + H+ + O-Phospho-L-homoserine  (cytosol)
   Genes: MKMS_RS19810

18. O-phospho-L-homoserine phosphate-lyase (adding water;L-threonine-forming) (rxn01069_c0), EC 4.2.3.1, 4.2.99.2
   H2O + O-Phospho-L-homoserine -> Phosphate + L-Threonine  (cytosol)
   Genes: MKMS_RS19815

19. L-threonine ammonia-lyase (2-oxobutanoate-forming) (rxn00737_c0), EC 4.3.1.19
   L-Threonine -> NH3 + 2-Oxobutyrate  (cytosol)
   Genes: MKMS_RS13810 or MKMS_RS15675

20. O-phospho-L-serine phosphohydrolase (rxn00420_c0), EC 3.1.3.3
   H2O + phosphoserine -> Phosphate + L-Serine  (cytosol)
   Genes: MKMS_RS18415 and MKMS_RS29470 and MKMS_RS24455 and MKMS_RS13735 and MKMS_RS03435 and MKMS_RS09415

21. L-cystathionine cysteine-lyase (deaminating; 2-oxobutanoate-forming) (rxn00742_c0), EC 4.4.1.1
   H2O + Cystathionine -> NH3 + L-Cysteine + 2-Oxobutyrate  (cytosol)
   Genes: MKMS_RS21045 and MKMS_RS09795

22. choline dehydrogenase (rxn10770_c0), EC 1.1.1.1
   NAD + Choline <-> NADH + H+ + Betaine aldehyde  (cytosol)
   Genes: MKMS_RS25095 and MKMS_RS13290